One subsystem of AGORA2 Escherichia coli KTE113, a genome-scale metabolic model of Escherichia coli KTE113, version 2.01: 18 reactions and 29 genes.

- 5-hydroxy-L-tryptophan + H+ → CO2 + Serotonin in the cytosol. 5-Hydroxy-L-Tryptophan Decarboxy-Lyase (EC 4.1.1.28), encoded by WIE_RS01955 or WP_001005579.1.
- 5-hydroxykynurenine + H+ → 5-Hydroxykynurenamine + CO2 in the cytosol. 5-Hydroxykynurenamine Decarboxy-Lyase (EC 4.1.1.28), encoded by WP_001005579.1 or WIE_RS01955.
- 2 Acetyl-CoA ⇌ Acetoacetyl-CoA + CoA in the cytosol. Acetyl Coenzyme A C-Acetyltransferase (EC 2.3.1.9), encoded by (WIE_RS10750 or WP_000531977.1 or WIE_RS10185 or WP_000438714.1 or WIE_RS02495) or (WIE_RS02495 or WP_000656011.1 or WIE_RS10750 or WIE_RS07715 or WP_000786533.1 or WIE_RS10185).
- chorismate + L-glutamine → anthranilate + L-glutamate + H+ + Pyruvate in the cytosol. anthranilate synthase (EC 4.1.3.27), encoded by 1169377.3.1674_2_5.peg or 1169377.3.1675_1.peg or 1169377.3.2332_1.peg.
- anthranilate + 5-Phospho-alpha-D-ribose 1-diphosphate → Diphosphate + N-(5-Phospho-D-ribosyl)anthranilate in the cytosol. anthranilate phosphoribosyltransferase (EC 2.4.2.18), encoded by 1169377.3.1674_2_5.peg.
- N-(5-Phospho-D-ribosyl)anthranilate ⇌ 1-(2-Carboxyphenylamino)-1-deoxy-D-ribulose 5-phosphate in the cytosol. phosphoribosylanthranilate isomerase (EC 5.3.1.24), encoded by 1169377.3.1673_9_6.peg.
- 1-(2-Carboxyphenylamino)-1-deoxy-D-ribulose 5-phosphate + H+ → C-(3-Indolyl)-glycerol 3-phosphate + CO2 + H2O in the cytosol. indole-3-glycerol-phosphate synthase (EC 4.1.1.48), encoded by 1169377.3.1673_9_6.peg.
- C-(3-Indolyl)-glycerol 3-phosphate + L-serine → Glyceraldehyde 3-phosphate + H2O + L-tryptophan in the cytosol. tryptophan synthase (indoleglycerol phosphate) (EC 4.2.1.20), encoded by 1169377.3.1671_10.peg or 1169377.3.1672_11.peg.
- C-(3-Indolyl)-glycerol 3-phosphate ⇌ Glyceraldehyde 3-phosphate + Indole in the cytosol. (1S,2R)-1-C-(indol-3-yl)glycerol 3-phosphate (EC 4.2.1.20), encoded by (WIE_RS15355 and WIE_RS15360) or WIE_RS20080.
- Indole + L-serine → H2O + L-tryptophan in the cytosol. tryptophan synthase (indole) (EC 4.2.1.122, 4.2.1.20), encoded by (WIE_RS15355 and WIE_RS15360) or WIE_RS20080.
- H+ + L-tryptophan → CO2 + Tryptamine in the cytosol. L-Tryptophan Decarboxy-Lyase (EC 4.1.1.28), encoded by WIE_RS01955 or WP_001005579.1.
- O2 + L-tryptophan → CO2 + H2O + Indole-3-acetamide in the cytosol. Tryptophan 2-monooxygenase (EC 1.13.12.3), no gene assigned.
- H2O + L-tryptophan → Indole + Ammonium + Pyruvate in the cytosol. Tryptophanase (L-tryptophan) irreversible, no gene assigned.
- chorismate + Ammonium → anthranilate + H2O + H+ + Pyruvate in the cytosol. anthranilate synthase 2 (EC 4.1.3.27), encoded by (WIE_RS15340 and WIE_RS15345) or (WIE_RS20335 or WP_000052185.1).
- 5-(beta-Formylethyl)-4,6-dihydroxypicolinate + H2O + NADP+ ⇌ 5-(beta-Carboxyethyl)-4,6-dihydroxypicolinate + 2 H+ + NADPH in the cytosol. 5-(2-Formylethyl)-4,6-dihydroxypicolinate: NADP+ Oxidoreductase, encoded by WP_001289178.1 or WIE_RS04680 or WP_000799949.1.
- 5-(beta-Formylethyl)-4,6-dihydroxypicolinate + H2O + NAD+ ⇌ 5-(beta-Carboxyethyl)-4,6-dihydroxypicolinate + 2 H+ + NADH in the cytosol. 5-(2-Formylethyl)-4,6-dihydroxypicolinate: NAD+ Oxidoreductase, encoded by WIE_RS04680 or WP_000799949.1 or WP_001289178.1.
- 2 3-hydroxyanthranilate + 4 O2 → Cinnavalininate + 2 Hydrogen peroxide + 4 H+ + 2 superoxide in the cytosol. Catalase (EC 1.11.1.6), encoded by WIE_RS02020 or WIE_RS13540.
- cis,cis-2-amino-3-(3-oxoprop-1-enyl)but-2-enedioate + H+ → 2-aminomuconate 6-semialdehyde(1-) + CO2 in the cytosol. Picolinic Acid Decarboxylase (EC 4.1.1.45), encoded by WP_001309803.1.

Subsystem: Tryptophan metabolism